A KEGG organism pathway
Organism: Bacillus anthracis A0248 (Prokaryotes > Bacteria > Bacilli > Bacillus)
Derived from the reference map by orthology, which does not show that the pathway is active here.

[Reactions]
- L-Tryptophan => L-Formylkynurenine. L-Tryptophan + Oxygen <=> L-Formylkynurenine (R00678, EC 1.13.11.11). Catalysed by tryptophan 2,3-dioxygenase: kynA (BAA_2815).
- L-Formylkynurenine => L-Kynurenine. L-Formylkynurenine + H2O <=> Formate + L-Kynurenine (R01959, EC 3.5.1.9). Catalysed by arylformamidase: kynB (BAA_2816).
- 3-Hydroxy-L-kynurenine => 3-Hydroxyanthranilate. 3-Hydroxy-L-kynurenine + H2O <=> 3-Hydroxyanthranilate + L-Alanine (R02668, EC 3.7.1.3). Catalysed by kynureninase: kynU (BAA_2817).
- 3-Hydroxyanthranilate => Cinnavalininate. 2 3-Hydroxyanthranilate + 4 Oxygen <=> Cinnavalininate + 2 Superoxide + 2 Hydrogen peroxide + 2 H+ (R02670, EC 1.11.1.6). Catalysed by catalase: BAA_0951, katB (BAA_1241), BAA_3080, BAA_3214.
- Indole-3-acetaldehyde => Indole-3-acetate. Indole-3-acetaldehyde + NAD+ + H2O <=> Indole-3-acetate + NADH + H+ (R02678, EC 1.2.1.3). Catalysed by aldehyde dehydrogenase (NAD+): BAA_1364, BAA_2893, dhaS (BAA_3638).
- L-Tryptophan => Indolepyruvate. L-Tryptophan + H2O + Oxygen <=> Indolepyruvate + Ammonia + Hydrogen peroxide (R00677, EC 1.4.3.2). Catalysed by L-amino-acid oxidase: BAA_1994, BAA_2089.
- (Indol-3-yl)acetamide => Indole-3-acetate. (Indol-3-yl)acetamide + H2O <=> Indole-3-acetate + Ammonia (R03096, EC 3.5.1.4). Catalysed by amidase: BAA_1991, BAA_2138, BAA_2656.
- L-Formylkynurenine => Formylanthranilate. L-Formylkynurenine + H2O <=> Formylanthranilate + L-Alanine (R03936, EC 3.7.1.3). Catalysed by kynureninase: kynU.
- Formylanthranilate => Anthranilate. Formylanthranilate + H2O <=> Formate + Anthranilate (R00988, EC 3.5.1.9). Catalysed by arylformamidase: kynB.
- L-Kynurenine => Anthranilate. L-Kynurenine + H2O <=> Anthranilate + L-Alanine (R00987, EC 3.7.1.3). Catalysed by kynureninase: kynU.
- 3-Hydroxykynurenamine => 4,8-Dihydroxyquinoline. 3-Hydroxykynurenamine + Oxygen <=> 4,8-Dihydroxyquinoline + Ammonia + Hydrogen peroxide (R04907, EC 1.4.3.4). Catalysed by monoamine oxidase: BAA_1994, BAA_2089.
- 2-Oxoadipate => Glutaryl-CoA. 2-Oxoadipate + CoA + NAD+ <=> Glutaryl-CoA + CO2 + NADH + H+ (R01933, EC 1.2.1.-). Catalysed by dihydrolipoyl dehydrogenase: acoL (BAA_2836), pdhD (BAA_4204), bfmbC (BAA_4404); 2-oxoglutarate dehydrogenase E2 component (dihydrolipoamide succinyltransferase): odhB (BAA_1343).
- Acetoacetyl-CoA => Acetyl-CoA. 2 Acetyl-CoA <=> CoA + Acetoacetyl-CoA (R00238, EC 2.3.1.9). Catalysed by acetyl-CoA C-acetyltransferase: BAA_3715, BAA_4262, BAA_5614.
- 5-Hydroxy-N-formylkynurenine => 5-Hydroxykynurenine. 5-Hydroxy-N-formylkynurenine + H2O <=> 5-Hydroxykynurenine + Formate (R04911, EC 3.5.1.9). Catalysed by arylformamidase: kynB.
- 5-Hydroxykynurenamine => 4,6-Dihydroxyquinoline. 5-Hydroxykynurenamine + H2O + Oxygen <=> 4,6-Dihydroxyquinoline + Ammonia + Hydrogen peroxide + H2O (R04908, EC 1.4.3.4). Catalysed by monoamine oxidase: BAA_1994, BAA_2089.
- Serotonin => 5-Hydroxyindoleacetaldehyde. Serotonin + H2O + Oxygen <=> 5-Hydroxyindoleacetaldehyde + Ammonia + Hydrogen peroxide (R02908, EC 1.4.3.4). Catalysed by monoamine oxidase: BAA_1994, BAA_2089.
- 5-Hydroxyindoleacetaldehyde => 5-Hydroxyindoleacetate. 5-Hydroxyindoleacetaldehyde + NAD+ + H2O <=> 5-Hydroxyindoleacetate + H+ + NADH (R04903, EC 1.2.1.3). Catalysed by aldehyde dehydrogenase (NAD+): BAA_1364, BAA_2893, dhaS.
- Melatonin => 6-Hydroxymelatonin. Melatonin + [Reduced NADPH---hemoprotein reductase] + Oxygen <=> 6-Hydroxymelatonin + [Oxidized NADPH---hemoprotein reductase] + H2O (R03629, EC 1.14.14.1). Catalysed by cytochrome P450 / NADPH-cytochrome P450 reductase: cypD (BAA_3269).
- Tryptamine => Indole-3-acetaldehyde. Tryptamine + H2O + Oxygen <=> Indole-3-acetaldehyde + Ammonia + Hydrogen peroxide (R02173, EC 1.4.3.4). Catalysed by monoamine oxidase: BAA_1994, BAA_2089.

The pathway described above: Tryptophan metabolism - Bacillus anthracis A0248
KEGG pathway bai00380
Class: Metabolism > Amino acid metabolism
